Path2Models BMID000000141479: Selenocompound metabolism
Organism: Helicobacter pylori (strain J99 / ATCC 700824)
6 reactions and 6 genes.
The model assigns no subsystems; reactions are grouped by the KEGG pathway of their KEGG reaction, so a group may be only a fragment of its pathway. Arrows are two-way because the pipeline did not curate directions.

- 2 H(+) + 3 H2O + 3 NADP(+) + hydrogen selenide ⇌ 5 H(+) + selenous acid + 3 NADPH in the intracellular. Hydrogen selenide:NADP+ oxidoreductase (EC 1.8.1.2, 1.8.1.9), encoded by jhp0764 or jhp1091.
- diphosphate(3-) + AMP + Sem-tRNA(Met) ⇌ L-selenomethionine + ATP + tRNA(Met) in the intracellular. Selenomethionine:tRNAMet ligase (AMP-forming) (EC 6.1.1.10), encoded by jhp0967.
- H(+) + phosphate + L-selenocysteinyl-tRNA(Sec) ⇌ selenophosphate + L-seryl-tRNA(Sec) in the intracellular. selenophosphate:L-seryl-tRNASec selenium transferase (EC 2.9.1.1), encoded by jhp1406 or MetaCyc_GJB9_1445_MONOMER.
- H2O + ATP + hydrogen selenide ⇌ H(+) + selenophosphate + AMP + phosphate in the intracellular. ATP:selenide, water phosphotransferase (EC 2.7.9.3), no gene assigned.
- 2 H(+) + NH4(+) + pyruvate + selenohomocysteine ⇌ 2 H(+) + L-selenocystathionine + H2O in the intracellular. Selenocystathionine L-homocysteine-lyase (deaminating) (EC 4.4.1.8), encoded by jhp0098.
- 2 H2O + 2 NADP(+) + methylselenol ⇌ 2 H(+) + Methylselenic acid + 2 NADPH in the intracellular. methaneselenol:NADP+ oxidoreductase (EC 1.8.1.9), encoded by jhp0764 or jhp1091.

Genes: jhp0764, jhp1091, jhp0967, jhp1406, MetaCyc_GJB9_1445_MONOMER, jhp0098